# Metabolic pathways - Variovorax sp. PMC12 (part 9 of 10)
KEGG pathway vam01100
Organism: Variovorax sp. PMC12 (Prokaryotes > Bacteria > Betaproteobacteria > Variovorax)
Derived from the reference map by orthology, which does not show that the pathway is active here.

[Further reactions]
Thymidine <=> dTMP. dTMP + H2O <=> Thymidine + Orthophosphate (R01569, EC 3.1.3.5). Catalysed by 5'-nucleotidase: C4F17_10170, C4F17_13805, C4F17_31450; 5'/3'-nucleotidase: C4F17_00410.
7,8-Diaminononanoate <=> 8-Amino-7-(carboxyamino)nonanoate. 7,8-Diaminononanoate + CO2 <=> 8-Amino-7-(carboxyamino)nonanoate (R12933, EC 6.3.3.3). Catalysed by dethiobiotin synthetase: bioD.
Pimeloyl-CoA <=> 6-Carboxyhex-2-enoyl-CoA. Pimeloyl-CoA + NAD+ <=> 6-Carboxyhex-2-enoyl-CoA + NADH + H+ (R05311, EC 1.3.1.62). Catalysed by pimeloyl-CoA dehydrogenase large subunit: C4F17_14980; pimeloyl-CoA dehydrogenase small subunit: C4F17_14985.
3-Hydroxypimeloyl-CoA <=> 3-Oxopimeloyl-CoA. 3-Hydroxypimeloyl-CoA + NAD+ <=> 3-Oxopimeloyl-CoA + NADH + H+ (R05305, EC 1.1.1.35). Catalysed by 3-hydroxyacyl-CoA dehydrogenase / enoyl-CoA hydratase / 3-hydroxybutyryl-CoA epimerase: C4F17_30850; 3-hydroxyacyl-CoA dehydrogenase: C4F17_04575, C4F17_14970, C4F17_15220.
3-Oxopimeloyl-CoA <=> Glutaryl-CoA. 3-Oxopimeloyl-CoA + CoA <=> Glutaryl-CoA + Acetyl-CoA (R05586, EC 2.3.1.16). Catalysed by acetyl-CoA acyltransferase: C4F17_04585, C4F17_14975, C4F17_16475, C4F17_22880, C4F17_00775, C4F17_15210.
Biotin <=> Biotinyl-5'-AMP. ATP + Biotin <=> Diphosphate + Biotinyl-5'-AMP (R01074, EC 6.3.4.15). Catalysed by BirA family transcriptional regulator, biotin operon repressor / biotin---[acetyl-CoA-carboxylase] ligase: C4F17_19575.
Biotinyl-5'-AMP <=> Holo-[carboxylase]. Biotinyl-5'-AMP + Apo-[carboxylase] <=> AMP + Holo-[carboxylase] (R05145, EC 6.3.4.15). Catalysed by BirA family transcriptional regulator, biotin operon repressor / biotin---[acetyl-CoA-carboxylase] ligase: C4F17_19575.
(S)-Allantoin <=> (R)(-)-Allantoin (R03925, EC 5.1.99.3). Catalysed by allantoin racemase: C4F17_10245.
Urea-1-carboxylate <=> CO2. Urea-1-carboxylate + H2O <=> 2 CO2 + 2 Ammonia (R00005, EC 3.5.1.54). Catalysed by allophanate hydrolase: atzF (C4F17_17475).
Urea <=> HCO3-. Urea + 2 H2O <=> HCO3- + 2 Ammonia (R13420, EC 3.5.1.5). Catalysed by urease subunit alpha: ureC (C4F17_24660); urease subunit beta: C4F17_24665; urease subunit gamma: C4F17_24675.
HCO3- <=> CO2. HCO3- + H+ <=> CO2 + H2O (R10092, EC 4.2.1.1). Catalysed by carbonic anhydrase: C4F17_22390, C4F17_31225; carbonic anhydrase: C4F17_00790.
alpha-Maltose 1-phosphate <=> Amylose. alpha-Maltose 1-phosphate + Amylose(n) <=> Orthophosphate + Amylose(n+2) (R09994, EC 2.4.99.16). Catalysed by starch synthase (maltosyl-transferring): C4F17_02145.
Starch <=> Dextrin. Starch <=> Dextrin + Maltose (R02112, EC 3.2.1.1). Catalysed by maltose alpha-D-glucosyltransferase / alpha-amylase: treS (C4F17_02150).
Maltodextrin <=> Maltose. Maltodextrin + H2O <=> Maltose (R11262, EC 3.2.1.1). Catalysed by maltose alpha-D-glucosyltransferase / alpha-amylase: treS.
Maltose <=> D-Glucose. Maltose + H2O <=> 2 D-Glucose (R00028, EC 3.2.1.20). Catalysed by alpha-glucosidase: C4F17_16575.
Maltose <=> alpha,alpha-Trehalose (R01557, EC 5.4.99.16). Catalysed by maltose alpha-D-glucosyltransferase / alpha-amylase: treS.
Maltose <=> D-Glucose. Amylose + n D-Glucose <=> n Maltose (R05196, EC 2.4.1.25). Catalysed by 4-alpha-glucanotransferase: C4F17_02170.
Tetrahydrobiopterin <=> 4a-Hydroxytetrahydrobiopterin. L-Phenylalanine + Tetrahydrobiopterin + Oxygen <=> L-Tyrosine + 4a-Hydroxytetrahydrobiopterin (R07211, EC 1.14.16.1). Catalysed by phenylalanine-4-hydroxylase: C4F17_22210.
4a-Hydroxytetrahydrobiopterin <=> Dihydrobiopterin. 4a-Hydroxytetrahydrobiopterin <=> Dihydrobiopterin + H2O (R04734, EC 4.2.1.96). Catalysed by 4a-hydroxytetrahydrobiopterin dehydratase: C4F17_10985.
Tetrahydrobiopterin <=> 7,8-Dihydrobiopterin. Tetrahydrobiopterin + NADP+ <=> 7,8-Dihydrobiopterin + NADPH + H+ (R11765, EC 1.5.1.3). Catalysed by dihydrofolate reductase: C4F17_27330.
L-Ornithine <=> L-Proline. L-Ornithine <=> L-Proline + Ammonia (R00671, EC 4.3.1.12). Catalysed by ornithine cyclodeaminase: C4F17_22595.
O-Acetyl-L-serine <=> S-Sulfo-L-cysteine. O-Acetyl-L-serine + Thiosulfate <=> S-Sulfo-L-cysteine + Acetate (R03132, EC 2.5.1.144). Catalysed by S-sulfo-L-cysteine synthase (O-acetyl-L-serine-dependent): C4F17_12080.
Naringenin <=> Naringenin 7-O-beta-D-glucoside. Naringenin 7-O-beta-D-glucoside + H2O <=> Naringenin + beta-D-Glucose (R13081, EC 3.2.1.21). Catalysed by beta-glucosidase: C4F17_07840.
(S)-4-Hydroxymandelonitrile <=> Dhurrin. Dhurrin + H2O <=> (S)-4-Hydroxymandelonitrile + beta-D-Glucose (R10035, EC 3.2.1.21). Catalysed by beta-glucosidase: C4F17_07840.
Reduced FMN <=> FMN. Reduced FMN + NADP+ <=> FMN + NADPH + H+ (R05706, EC 1.5.1.38). Catalysed by FMN reductase: ssuE, msuE.
Reduced FMN <=> Dimethylbenzimidazole. Reduced FMN + Oxygen <=> Dimethylbenzimidazole + D-Erythrose 4-phosphate + H2O (R09083, EC 1.13.11.79). Catalysed by 5,6-dimethylbenzimidazole synthase: bluB (C4F17_06880).
2-Hydroxyhepta-2,4-dienedioate <=> 2,4-Dihydroxyhept-2-enedioate. 2-Hydroxyhepta-2,4-dienedioate + H2O <=> 2,4-Dihydroxyhept-2-enedioate (R06897, EC 4.2.1.-). Catalysed by 2-oxo-hept-3-ene-1,7-dioate hydratase: hpaH (C4F17_17625).
2-Oxohept-3-enedioate <=> 2,4-Dihydroxyhept-2-enedioate. 2-Oxohept-3-enedioate + H2O <=> 2,4-Dihydroxyhept-2-enedioate (R04132, EC 4.2.1.-). Catalysed by 2-oxo-hept-3-ene-1,7-dioate hydratase: hpaH.
S-(Hydroxymethyl)glutathione <=> S-Formylglutathione. S-(Hydroxymethyl)glutathione + NAD+ <=> S-Formylglutathione + NADH + H+ (R06983, EC 1.1.1.284). Catalysed by S-(hydroxymethyl)glutathione dehydrogenase / alcohol dehydrogenase: C4F17_27585.
S-Formylglutathione <=> Formate. S-Formylglutathione + H2O <=> Formate + Glutathione (R00527, EC 3.1.2.12). Catalysed by S-formylglutathione hydrolase: fghA (C4F17_27575).
D-Galacturonate <=> D-Galactaro-1,5-lactone. D-Galacturonate + NAD+ <=> D-Galactaro-1,5-lactone + NADH + H+ (R10841, EC 1.1.1.203). Catalysed by uronate dehydrogenase: C4F17_00085.
D-Galactaro-1,5-lactone <=> D-Galactaro-1,4-lactone (R10846, EC 5.4.1.4). Catalysed by D-galactarolactone isomerase: C4F17_24085, C4F17_31760.
Molybdoenzyme molybdenum cofactor <=> Guanylyl molybdenum cofactor. Molybdoenzyme molybdenum cofactor + GTP <=> Guanylyl molybdenum cofactor + Diphosphate (R11581, EC 2.7.7.77). Catalysed by molybdenum cofactor guanylyltransferase: C4F17_03580.
Molybdoenzyme molybdenum cofactor <=> Cytidylyl molybdenum cofactor. Molybdoenzyme molybdenum cofactor + CTP <=> Cytidylyl molybdenum cofactor + Diphosphate (R11582, EC 2.7.7.76). Catalysed by molybdenum cofactor cytidylyltransferase: C4F17_10000.
Ureidoacrylate <=> Aminoacrylate. Ureidoacrylate + H2O <=> Aminoacrylate + Carbamate (R09980, EC 3.5.1.110). Catalysed by ureidoacrylate peracid hydrolase: rutB, C4F17_27785.
5-Oxoproline <=> L-Glutamate. ATP + 5-Oxoproline + 2 H2O <=> ADP + Orthophosphate + L-Glutamate (R00251, EC 3.5.2.9). Catalysed by 5-oxoprolinase (ATP-hydrolysing) subunit A: C4F17_20350, C4F17_23890, C4F17_27120; 5-oxoprolinase (ATP-hydrolysing) subunit B: C4F17_23880; 5-oxoprolinase (ATP-hydrolysing) subunit C: C4F17_23885, C4F17_27110.
Propanoate <=> Propanoyl-CoA. ATP + Propanoate + CoA <=> ADP + Orthophosphate + Propanoyl-CoA (R00920, EC 6.2.1.13). Catalysed by acetate---CoA ligase (ADP-forming): C4F17_14150, C4F17_28615, C4F17_28705, C4F17_31295.
Propanoate <=> Propanoyl-CoA. ATP + Propanoate + CoA <=> AMP + Diphosphate + Propanoyl-CoA (R00925, EC 6.2.1.1, 6.2.1.17). Catalysed by acetyl-CoA synthetase: acs; propionyl-CoA synthetase: C4F17_02960.
Propanoate <=> Propanoyl phosphate. ATP + Propanoate <=> ADP + Propanoyl phosphate (R01353, EC 2.7.2.1). Catalysed by acetate kinase: C4F17_26260, C4F17_29405.
D-Tagatose 6-phosphate <=> D-Tagatose 1,6-bisphosphate. D-Tagatose 6-phosphate + ATP <=> D-Tagatose 1,6-bisphosphate + ADP (R03236, EC 2.7.1.11). Catalysed by ATP-dependent phosphofructokinase / diphosphate-dependent phosphofructokinase: C4F17_16485.
myo-Inositol 4-phosphate <=> myo-Inositol. myo-Inositol 4-phosphate + H2O <=> myo-Inositol + Orthophosphate (R01186, EC 3.1.3.25). Catalysed by myo-inositol-1(or 4)-monophosphatase: C4F17_09145.
4-Aminobutyraldehyde <=> 4-Aminobutanoate. 4-Aminobutyraldehyde + NADP+ + H2O <=> 4-Aminobutanoate + NADPH + H+ (R01986, EC 1.2.1.3). Catalysed by aldehyde dehydrogenase (NAD+): C4F17_03605, C4F17_10315, C4F17_23435, C4F17_26310, C4F17_28600, C4F17_32555.
4-Aminobutyraldehyde <=> 4-Aminobutanoate. 4-Aminobutyraldehyde + NAD+ + H2O <=> 4-Aminobutanoate + NADH + H+ (R02549, EC 1.2.1.3). Catalysed by aldehyde dehydrogenase (NAD+): C4F17_03605, C4F17_10315, C4F17_23435, C4F17_26310, C4F17_28600, C4F17_32555.
5-Hydroxy-N-formylkynurenine <=> 5-Hydroxykynurenine. 5-Hydroxy-N-formylkynurenine + H2O <=> 5-Hydroxykynurenine + Formate (R04911, EC 3.5.1.9). Catalysed by arylformamidase: C4F17_06335, C4F17_10770; arylformamidase: kynB.
3,4-Dihydroxymandelaldehyde <=> 3,4-Dihydroxyphenylethyleneglycol. 3,4-Dihydroxyphenylethyleneglycol + NAD+ <=> 3,4-Dihydroxymandelaldehyde + NADH + H+ (R04880, EC 1.1.1.1). Catalysed by S-(hydroxymethyl)glutathione dehydrogenase / alcohol dehydrogenase: C4F17_27585; alcohol dehydrogenase, propanol-preferring: C4F17_32300, C4F17_32305.
Creatinine <=> Creatine. Creatinine + H2O <=> Creatine (R01884, EC 3.5.2.10). Catalysed by creatinine amidohydrolase: C4F17_15540, C4F17_20020, C4F17_22265.
Creatinine <=> N-Methylhydantoin. Creatinine + H2O <=> N-Methylhydantoin + Ammonia (R02922, EC 3.5.4.21). Catalysed by cytosine/creatinine deaminase: C4F17_06330, C4F17_19975, C4F17_22270.
N-Methylhydantoin <=> N-Carbamoylsarcosine. ATP + N-Methylhydantoin + 2 H2O <=> ADP + Orthophosphate + N-Carbamoylsarcosine (R03187, EC 3.5.2.14). Catalysed by N-methylhydantoinase A: C4F17_27790; N-methylhydantoinase B: C4F17_27795.
L-Glutamate 5-semialdehyde <=> L-Glutamate. L-Glutamate 5-semialdehyde + NAD+ + H2O <=> L-Glutamate + NADH + H+ (R00245, EC 1.2.1.88). Catalysed by RHH-type transcriptional regulator, proline utilization regulon repressor / proline dehydrogenase / delta 1-pyrroline-5-carboxylate dehydrogenase: putA.
Parapyruvate <=> Pyruvate. Parapyruvate <=> 2 Pyruvate (R00008, EC 4.1.3.17). Catalysed by 4-hydroxy-4-methyl-2-oxoglutarate aldolase: ligK (C4F17_02075), C4F17_08315, C4F17_19650, C4F17_31770.
Galactitol <=> D-Tagatose. Galactitol + NAD+ <=> D-Tagatose + NADH + H+ (R02928, EC 1.1.1.16). Catalysed by galactitol 2-dehydrogenase / sorbitol dehydrogenase: C4F17_13590.
sn-Glycerol 3-phosphate <=> Glycerone phosphate. sn-Glycerol 3-phosphate + NAD+ <=> Glycerone phosphate + NADH + H+ (R00842, EC 1.1.1.94). Catalysed by glycerol-3-phosphate dehydrogenase (NAD(P)+): C4F17_25115.
sn-Glycerol 3-phosphate <=> Glycerone phosphate. sn-Glycerol 3-phosphate + NADP+ <=> Glycerone phosphate + NADPH + H+ (R00844, EC 1.1.1.94). Catalysed by glycerol-3-phosphate dehydrogenase (NAD(P)+): C4F17_25115.
sn-Glycerol 3-phosphate <=> Glycerol. ATP + Glycerol <=> ADP + sn-Glycerol 3-phosphate (R00847, EC 2.7.1.30). Catalysed by glycerol kinase: glpK (C4F17_01165).
sn-Glycerol 3-phosphate <=> Glycerone phosphate. sn-Glycerol 3-phosphate + FAD <=> Glycerone phosphate + FADH2 (R00848, EC 1.1.5.3). Catalysed by glycerol-3-phosphate dehydrogenase: C4F17_01175, C4F17_16850.
sn-Glycerol 3-phosphate <=> 1-Acyl-sn-glycerol 3-phosphate. Acyl phosphate + sn-Glycerol 3-phosphate <=> 1-Acyl-sn-glycerol 3-phosphate + Orthophosphate (R12241, EC 2.3.1.275). Catalysed by acyl phosphate:glycerol-3-phosphate acyltransferase: C4F17_26490.
1-Organyl-2-lyso-sn-glycero-3-phosphocholine <=> 1-Radyl-2-acyl-sn-glycero-3-phosphocholine. 1-Radyl-2-acyl-sn-glycero-3-phosphocholine + H2O <=> 1-Organyl-2-lyso-sn-glycero-3-phosphocholine + Carboxylate (R07387, EC 3.1.1.4). Catalysed by phospholipase A1/A2: C4F17_15655.
1,2-Diacyl-sn-glycerol <=> Phosphatidate. ATP + 1,2-Diacyl-sn-glycerol <=> ADP + Phosphatidate (R02240, EC 2.7.1.107). Catalysed by diacylglycerol kinase (ATP): C4F17_03735.
1,2-Diacyl-sn-glycerol <=> 3-D-Glucosyl-1,2-diacylglycerol. UDP-glucose + 1,2-Diacyl-sn-glycerol <=> UDP + 3-D-Glucosyl-1,2-diacylglycerol (R02689, EC 2.4.1.315). Catalysed by processive 1,2-diacylglycerol beta-glucosyltransferase: C4F17_20800.
3-D-Glucosyl-1,2-diacylglycerol <=> Diglucosyldiacylglycerol. 3-D-Glucosyl-1,2-diacylglycerol + UDP-glucose <=> Diglucosyldiacylglycerol + UDP (R04377, EC 2.4.1.315). Catalysed by processive 1,2-diacylglycerol beta-glucosyltransferase: C4F17_20800.
3-(Methylthio)propanoate <=> 1,2-Dihydroxy-5-(methylthio)pent-1-en-3-one. 1,2-Dihydroxy-5-(methylthio)pent-1-en-3-one + Oxygen <=> 3-(Methylthio)propanoate + Formate + CO (R07363, EC 1.13.11.53). Catalysed by 1,2-dihydroxy-3-keto-5-methylthiopentene dioxygenase: C4F17_26450.
1-Aminocyclopropane-1-carboxylate <=> 2-Oxobutanoate. 1-Aminocyclopropane-1-carboxylate + H2O <=> 2-Oxobutanoate + Ammonia (R00997, EC 3.5.99.7). Catalysed by 1-aminocyclopropane-1-carboxylate deaminase: C4F17_20160.
Ethanolamine <=> Acetaldehyde. Ethanolamine <=> Acetaldehyde + Ammonia (R00749, EC 4.3.1.7). Catalysed by ethanolamine ammonia-lyase large subunit: C4F17_01890; ethanolamine ammonia-lyase small subunit: C4F17_01885.
CDP-diacylglycerol <=> Phosphatidylglycerophosphate. CDP-diacylglycerol + sn-Glycerol 3-phosphate <=> CMP + Phosphatidylglycerophosphate (R01801, EC 2.7.8.5). Catalysed by CDP-diacylglycerol---glycerol-3-phosphate 3-phosphatidyltransferase: pgsA (C4F17_00335).
Phosphatidylglycerophosphate <=> Phosphatidylglycerol. Phosphatidylglycerophosphate + H2O <=> Phosphatidylglycerol + Orthophosphate (R02029, EC 3.1.3.27). Catalysed by phosphatidylglycerophosphatase A: C4F17_16265.
Cardiolipin <=> Phosphatidylglycerol. 2 Phosphatidylglycerol <=> Cardiolipin + Glycerol (R07390, EC 2.7.8.-). Catalysed by cardiolipin synthase A/B: C4F17_00135, cls (C4F17_06355), C4F17_19010, C4F17_20570.
Cardiolipin <=> Phosphatidylglycerol. Phosphatidylglycerol + Phosphatidylethanolamine <=> Cardiolipin + Ethanolamine (R11062, EC 2.7.8.-). Catalysed by cardiolipin synthase C: C4F17_02240, C4F17_03615, C4F17_13500, C4F17_16365, C4F17_18215, C4F17_22165.
D-Glucose 6-phosphate <=> D-Glucose. ATP + D-Glucose <=> ADP + D-Glucose 6-phosphate (R00299, EC 2.7.1.2). Catalysed by glucokinase: C4F17_14240.
D-Glucose 6-phosphate <=> D-Fructose 6-phosphate (R00771, EC 5.3.1.9). Catalysed by glucose-6-phosphate isomerase: C4F17_13640.
D-Ornithine <=> 5-Amino-2-oxopentanoic acid. D-Ornithine + 2-Oxo acid <=> 5-Amino-2-oxopentanoic acid + D-Amino acid (R02459, EC 2.6.1.21). Catalysed by D-alanine transaminase: C4F17_21540.
Glutathione <=> Cys-Gly. Glutathione + H2O <=> Cys-Gly + L-Glutamate (R00494, EC 3.4.19.13). Catalysed by gamma-glutamyltranspeptidase / glutathione hydrolase: ggt (C4F17_00325), C4F17_12710, ggt (C4F17_26615), ggt (C4F17_28795).
Cys-Gly <=> Glycine + L-Cysteine. Cys-Gly + H2O <=> L-Cysteine + Glycine (R00899, EC 3.4.11.1, 3.4.11.2). Catalysed by leucyl aminopeptidase: C4F17_05940; aminopeptidase N: C4F17_07970, C4F17_26415.
Glutathione <=> (5-L-Glutamyl)-L-amino acid. Glutathione + L-Amino acid <=> Cys-Gly + (5-L-Glutamyl)-L-amino acid (R01262, EC 2.3.2.2). Catalysed by gamma-glutamyltranspeptidase / glutathione hydrolase: ggt, C4F17_12710.
Glutathione <=> R-S-Glutathione. RX + Glutathione <=> Halide + R-S-Glutathione (R03522, EC 2.5.1.18). Catalysed by glutathione S-transferase: C4F17_00140, C4F17_02300, C4F17_08360, C4F17_09600, C4F17_09955, C4F17_14200, C4F17_15515, C4F17_18840, C4F17_21030, C4F17_21835, C4F17_22500, C4F17_23045, C4F17_27440, C4F17_27590, C4F17_29135, C4F17_29140.
R-S-Glutathione <=> R-S-Cysteinylglycine. R-S-Glutathione + H2O <=> R-S-Cysteinylglycine + L-Glutamate (R03916, EC 2.3.2.2). Catalysed by gamma-glutamyltranspeptidase / glutathione hydrolase: ggt, C4F17_12710.
R-S-Cysteinylglycine <=> S-Substituted L-cysteine. R-S-Cysteinylglycine + H2O <=> S-Substituted L-cysteine + Glycine (R04951, EC 3.4.11.1, 3.4.11.2). Catalysed by leucyl aminopeptidase: C4F17_05940; aminopeptidase N: C4F17_07970, C4F17_26415.
Glutathione disulfide <=> Glutathione. 2 Glutathione + NADP+ <=> Glutathione disulfide + NADPH + H+ (R00115, EC 1.8.1.7). Catalysed by glutathione reductase (NADPH): C4F17_21095.
Glutathione <=> 5-Oxoproline + Cys-Gly. Glutathione <=> Cys-Gly + 5-Oxoproline (R11861, EC 4.3.2.7). Catalysed by glutathione-specific gamma-glutamylcyclotransferase: C4F17_09990.
Glutathione disulfide <=> Glutathione. Hydrogen peroxide + 2 Glutathione <=> Glutathione disulfide + 2 H2O (R00274, EC 1.11.1.9). Catalysed by glutathione peroxidase: C4F17_17695, C4F17_19865.
Glutathione disulfide <=> Glutathione. 2 Glutathione + ROOH <=> Glutathione disulfide + H2O + ROH (R12578, EC 1.11.1.27). Catalysed by glutaredoxin/glutathione-dependent peroxiredoxin: C4F17_21375.
L-Fucono-1,5-lactone <=> L-Fuconate. L-Fucono-1,5-lactone + H2O <=> L-Fuconate (R10689, EC 3.1.1.120). Catalysed by L-fucono-1,5-lactonase: C4F17_11895.
Nitroalkane <=> Nitrite. Ethylnitronate + Oxygen + Reduced FMN <=> Acetaldehyde + Nitrite + FMN + H2O (R00025, EC 1.13.12.16). Catalysed by nitronate monooxygenase: C4F17_01345, C4F17_01675, C4F17_28720.
Peptide <=> L-Proline. Peptide + H2O <=> L-Proline + Peptide (R00135, EC 3.4.11.5). Catalysed by proline iminopeptidase: pip (C4F17_01440).
(R)-Malate <=> Pyruvate. (R)-Malate + NAD+ <=> Pyruvate + CO2 + NADH + H+ (R00215, EC 1.1.1.83). Catalysed by tartrate dehydrogenase/decarboxylase / D-malate dehydrogenase: C4F17_00355, C4F17_10280, C4F17_19345, C4F17_28590.
4-Carboxy-4-hydroxy-2-oxoadipate <=> Oxaloacetate. 4-Carboxy-4-hydroxy-2-oxoadipate <=> Oxaloacetate + Pyruvate (R00350, EC 4.1.3.17). Catalysed by 4-hydroxy-4-methyl-2-oxoglutarate aldolase: ligK, C4F17_08315, C4F17_19650, C4F17_31770.
4-Hydroxy-2-oxoglutarate <=> Glyoxylate. 4-Hydroxy-2-oxoglutarate <=> Pyruvate + Glyoxylate (R00470, EC 4.1.3.42). Catalysed by 2-dehydro-3-deoxyphosphogluconate aldolase / (4S)-4-hydroxy-2-oxoglutarate aldolase: C4F17_09975.
L-Asparagine <=> L-Aspartate. L-Asparagine + H2O <=> L-Aspartate + Ammonia (R00485, EC 3.5.1.1, 3.5.1.38). Catalysed by L-asparaginase: C4F17_06430; glutamin-(asparagin-)ase: C4F17_22310; L-asparaginase / beta-aspartyl-peptidase: C4F17_04025.
Formamide <=> Ammonia. Formamide + H2O <=> Formate + Ammonia (R00524, EC 3.5.1.49). Catalysed by formamidase: C4F17_07870, amiF (C4F17_17425).
Nitrile <=> Ammonia. Nitrile + 2 H2O <=> Carboxylate + Ammonia (R00540, EC 3.5.5.1). Catalysed by nitrilase: C4F17_06945, C4F17_15915.
ITP <=> IMP. ITP + H2O <=> IMP + Diphosphate (R00720, EC 3.6.1.66). Catalysed by XTP/dITP diphosphohydrolase: rdgB.
ITP <=> IDP. ATP + IDP <=> ADP + ITP (R00722, EC 2.7.4.6). Catalysed by nucleoside-diphosphate kinase: C4F17_03025.
Ethanol <=> Acetaldehyde. Ethanol + NAD+ <=> Acetaldehyde + NADH + H+ (R00754, EC 1.1.1.1). Catalysed by S-(hydroxymethyl)glutathione dehydrogenase / alcohol dehydrogenase: C4F17_27585; alcohol dehydrogenase, propanol-preferring: C4F17_32300, C4F17_32305.
Mannitol <=> D-Fructose. Mannitol + NAD+ <=> D-Fructose + NADH + H+ (R00868, EC 1.1.1.11). Catalysed by D-arabinitol 4-dehydrogenase: C4F17_13595.
D-Sorbitol <=> D-Fructose. D-Sorbitol + NAD+ <=> D-Fructose + NADH + H+ (R00875, EC 1.1.1.-). Catalysed by galactitol 2-dehydrogenase / sorbitol dehydrogenase: C4F17_13590.
D-Ribose <=> D-Ribose 5-phosphate. ATP + D-Ribose <=> ADP + D-Ribose 5-phosphate (R01051, EC 2.7.1.15). Catalysed by ribokinase: rbsK (C4F17_23005), C4F17_26320.
ADP-ribose <=> D-Ribose 5-phosphate. ADP-ribose + H2O <=> AMP + D-Ribose 5-phosphate (R01054, EC 3.6.1.13, 3.6.1.-). Catalysed by ADP-ribose diphosphatase: C4F17_08800.
O-Acetyl-L-homoserine <=> L-Homocysteine. O-Acetyl-L-homoserine + Hydrogen sulfide <=> L-Homocysteine + Acetate (R01287, EC 2.5.1.49). Catalysed by O-acetylhomoserine (thiol)-lyase: C4F17_04220, C4F17_27400.
Phenyllactate <=> Phenylpyruvate. Phenyllactate + NAD+ <=> Phenylpyruvate + NADH + H+ (R01370, EC 1.1.1.237). Catalysed by hydroxycarboxylate dehydrogenase B: C4F17_15290.
Phenyllactate <=> Phenylpyruvate. Phenyllactate + NADP+ <=> Phenylpyruvate + NADPH + H+ (R01371, EC 1.1.1.237). Catalysed by hydroxycarboxylate dehydrogenase B: C4F17_15290.
Acyl-[acyl-carrier protein] <=> trans-2,3-Dehydroacyl-[acyl-carrier protein]. Acyl-[acyl-carrier protein] + NADP+ <=> trans-2,3-Dehydroacyl-[acyl-carrier protein] + NADPH + H+ (R01404, EC 1.3.1.10). Catalysed by enoyl-[acyl-carrier protein] reductase I: C4F17_05885.
5-Methylcytosine <=> Thymine. 5-Methylcytosine + H2O <=> Thymine + Ammonia (R01411, EC 3.5.4.1). Catalysed by cytosine/creatinine deaminase: C4F17_06330, C4F17_19975, C4F17_22270.
D-Xylose <=> D-Xylonolactone. D-Xylose + NAD+ <=> D-Xylonolactone + NADH + H+ (R01429, EC 1.1.1.175). Catalysed by D-xylose 1-dehydrogenase: C4F17_13985, C4F17_20290.
D-Xylonolactone <=> D-Xylonate. D-Xylonolactone + H2O <=> D-Xylonate (R02427, EC 3.1.1.110). Catalysed by xylono-1,5-lactonase: C4F17_13990.
Cob(I)alamin <=> Cobamide coenzyme. ATP + Cob(I)alamin <=> Triphosphate + Cobamide coenzyme (R01492, EC 2.5.1.17). Catalysed by cob(I)alamin adenosyltransferase: C4F17_18785; cob(I)alamin adenosyltransferase: cobO.
Deoxycytidine <=> dCMP. dCMP + H2O <=> Deoxycytidine + Orthophosphate (R01664, EC 3.1.3.5). Catalysed by 5'-nucleotidase: C4F17_10170, C4F17_13805, C4F17_31450; 5'/3'-nucleotidase: C4F17_00410.
Pyridoxal <=> Pyridoxamine. Pyridoxamine + H2O + Oxygen <=> Pyridoxal + Ammonia + Hydrogen peroxide (R01710, EC 1.4.3.5). Catalysed by pyridoxamine 5'-phosphate oxidase: pdxH.
Pyridoxal <=> Pyridoxine. Pyridoxine + Oxygen <=> Pyridoxal + Hydrogen peroxide (R01711, EC 1.4.3.5). Catalysed by pyridoxamine 5'-phosphate oxidase: pdxH.
(R)-S-Lactoylglutathione <=> (R)-Lactate. (R)-S-Lactoylglutathione + H2O <=> Glutathione + (R)-Lactate (R01736, EC 3.1.2.6). Catalysed by hydroxyacylglutathione hydrolase: gloB (C4F17_03555).
2-Keto-D-gluconic acid <=> D-Gluconic acid. D-Gluconic acid + NADP+ <=> 2-Keto-D-gluconic acid + NADPH + H+ (R01739, EC 1.1.1.215). Catalysed by glyoxylate/hydroxypyruvate/2-ketogluconate reductase: C4F17_00290.
2-Keto-D-gluconic acid <=> D-Gluconic acid. D-Gluconic acid + FAD <=> 2-Keto-D-gluconic acid + FADH2 (R01741, EC 1.1.99.3). Catalysed by gluconate 2-dehydrogenase alpha chain: C4F17_01875; gluconate 2-dehydrogenase gamma chain: C4F17_01870; gluconate 2-dehydrogenase (acceptor) , cytochrome c subunit: C4F17_01880.
Quinate <=> 3-Dehydroquinate. Quinate + PQQ <=> PQQH2 + 3-Dehydroquinate (R01873, EC 1.1.5.8). Catalysed by quinate dehydrogenase (quinone): C4F17_14355.
O-Acetyl-L-homoserine <=> L-Homocysteine. O-Acetyl-L-homoserine + Thiosulfate + Thioredoxin + H+ <=> L-Homocysteine + Sulfite + Thioredoxin disulfide + Acetate (R02026). Catalysed by O-acetylhomoserine (thiol)-lyase: C4F17_04220, C4F17_27400.
Imidazole-4-acetaldehyde <=> Imidazole-4-acetate. Imidazole-4-acetaldehyde + NAD+ + H2O <=> Imidazole-4-acetate + NADH + H+ (R04065, EC 1.2.1.3). Catalysed by aldehyde dehydrogenase (NAD+): C4F17_03605, C4F17_10315, C4F17_23435, C4F17_26310, C4F17_28600, C4F17_32555.
Arachidonate <=> Phosphatidylcholine. Phosphatidylcholine + H2O <=> 1-Acyl-sn-glycero-3-phosphocholine + Arachidonate (R01317, EC 3.1.1.4). Catalysed by phospholipase A1/A2: C4F17_15655.
Nicotinamide-beta-riboside <=> Nicotinamide D-ribonucleotide. Nicotinamide D-ribonucleotide + H2O <=> Nicotinamide-beta-riboside + Orthophosphate (R02323, EC 3.1.3.5). Catalysed by 5'-nucleotidase: C4F17_10170, C4F17_13805, C4F17_31450; 5'/3'-nucleotidase: C4F17_00410.
Nicotinamide D-ribonucleotide <=> NAD+. ATP + Nicotinamide D-ribonucleotide <=> Diphosphate + NAD+ (R00137, EC 2.7.7.1, 2.7.7.18). Catalysed by nicotinate-nucleotide adenylyltransferase: nadD; bifunctional NMN adenylyltransferase/nudix hydrolase: C4F17_20810.
Nicotinamide D-ribonucleotide <=> Nicotinamide. Nicotinamide D-ribonucleotide + Diphosphate <=> Nicotinamide + 5-Phospho-alpha-D-ribose 1-diphosphate (R01271, EC 2.4.2.12). Catalysed by nicotinamide phosphoribosyltransferase: C4F17_20805.
Nicotinamide D-ribonucleotide <=> Nicotinate D-ribonucleotide. Nicotinamide D-ribonucleotide + H2O <=> Nicotinate D-ribonucleotide + Ammonia (R02322, EC 3.5.1.42). Catalysed by nicotinamide-nucleotide amidase: C4F17_02345, C4F17_16270.
L-Rhamnonate <=> 2-Dehydro-3-deoxy-L-rhamnonate. L-Rhamnonate <=> 2-Dehydro-3-deoxy-L-rhamnonate + H2O (R03774, EC 4.2.1.90). Catalysed by L-rhamnonate dehydratase: C4F17_12015.
2-Dehydro-3-deoxy-L-rhamnonate <=> 2,4-Diketo-3-deoxy-L-fuconate. 2-Dehydro-3-deoxy-L-rhamnonate + NAD+ <=> 2,4-Diketo-3-deoxy-L-fuconate + NADH + H+ (R11339, EC 1.1.1.401). Catalysed by 2-dehydro-3-deoxy-L-rhamnonate dehydrogenase (NAD+): C4F17_15270.
2,4-Diketo-3-deoxy-L-fuconate <=> (S)-Lactate. 2,4-Diketo-3-deoxy-L-fuconate + H2O <=> (S)-Lactate + Pyruvate (R10691, EC 3.7.1.26). Catalysed by 2,4-didehydro-3-deoxy-L-rhamnonate hydrolase: C4F17_15265.
Deoxyuridine <=> dUMP. dUMP + H2O <=> Deoxyuridine + Orthophosphate (R02102, EC 3.1.3.5). Catalysed by 5'-nucleotidase: C4F17_10170, C4F17_13805, C4F17_31450; 5'/3'-nucleotidase: C4F17_00410.
Deoxyuridine <=> Uracil. Deoxyuridine + Orthophosphate <=> Uracil + 2-Deoxy-D-ribose 1-phosphate (R02484, EC 2.4.2.4). Catalysed by thymidine phosphorylase: C4F17_31950.
(R)-Lactaldehyde <=> Methylglyoxal. (R)-Lactaldehyde + NAD+ <=> Methylglyoxal + NADH + H+ (R02527, EC 1.1.1.79). Catalysed by glyoxylate/hydroxypyruvate reductase: C4F17_01300, C4F17_22510, C4F17_28550.
(R)-S-Lactoylglutathione <=> Methylglyoxal. (R)-S-Lactoylglutathione <=> Glutathione + Methylglyoxal (R02530, EC 4.4.1.5). Catalysed by lactoylglutathione lyase: C4F17_02775, gloA (C4F17_09960), C4F17_27565.
2-Keto-D-gluconic acid <=> 6-Phospho-2-dehydro-D-gluconate. ATP + 2-Keto-D-gluconic acid <=> ADP + 6-Phospho-2-dehydro-D-gluconate (R02658, EC 2.7.1.13). Catalysed by dehydrogluconokinase: C4F17_00965.
6-Phospho-2-dehydro-D-gluconate <=> 6-Phospho-D-gluconate. 6-Phospho-D-gluconate + NAD+ <=> 6-Phospho-2-dehydro-D-gluconate + NADH + H+ (R02032, EC 1.1.1.43). Catalysed by phosphogluconate 2-dehydrogenase: C4F17_00970.
6-Phospho-2-dehydro-D-gluconate <=> 6-Phospho-D-gluconate. 6-Phospho-D-gluconate + NADP+ <=> 6-Phospho-2-dehydro-D-gluconate + NADPH + H+ (R02034, EC 1.1.1.43). Catalysed by phosphogluconate 2-dehydrogenase: C4F17_00970.
beta-D-Fructose 6-phosphate <=> alpha-D-Glucose 6-phosphate. alpha-D-Glucose 6-phosphate <=> beta-D-Fructose 6-phosphate (R02740, EC 5.3.1.9). Catalysed by glucose-6-phosphate isomerase: C4F17_13640.
2-Deoxy-D-ribose 5-phosphate <=> D-Glyceraldehyde 3-phosphate. 2-Deoxy-D-ribose 5-phosphate <=> D-Glyceraldehyde 3-phosphate + Acetaldehyde (R01066, EC 4.1.2.4). Catalysed by deoxyribose-phosphate aldolase: deoC (C4F17_26305).
2-Deoxy-D-ribose 5-phosphate <=> Deoxyribose. 2-Deoxy-D-ribose 5-phosphate + ADP <=> Deoxyribose + ATP (R02750, EC 2.7.1.15). Catalysed by ribokinase: rbsK, C4F17_26320.
3-Oxoacyl-[acyl-carrier protein] <=> (3R)-3-Hydroxyacyl-[acyl-carrier protein]. (3R)-3-Hydroxyacyl-[acyl-carrier protein] + NADP+ <=> 3-Oxoacyl-[acyl-carrier protein] + NADPH + H+ (R02767, EC 1.1.1.100). Catalysed by 3-oxoacyl-[acyl-carrier protein] reductase: C4F17_00055, C4F17_01065, C4F17_01415, C4F17_06205, C4F17_10845, C4F17_10895, fabG, C4F17_12700, C4F17_14140, C4F17_16940, C4F17_20535, C4F17_29765, C4F17_30735, C4F17_30810, C4F17_30830, C4F17_31300, C4F17_31315.
(3R)-3-Hydroxyacyl-[acyl-carrier protein] <=> trans-2,3-Dehydroacyl-[acyl-carrier protein]. (3R)-3-Hydroxyacyl-[acyl-carrier protein] <=> trans-2,3-Dehydroacyl-[acyl-carrier protein] + H2O (R10208, EC 4.2.1.59). Catalysed by 3-hydroxyacyl-[acyl-carrier-protein] dehydratase: fabZ.
